Reactions with no subsystem in Saccharomyces cerevisiae S288C (part 63 of 132)
Subsystem of modelSCE_Insulin (edkerk/pcSecYeastSpecies), a genome-scale metabolic model of Saccharomyces cerevisiae S288C. It holds 21258 reactions and 874 genes.

12085. r_YHR196W_subunit_degradation
   747 H2O + 747 ATP + YHR196W_subunit → 747 H+ + 747 phosphate + 55 L-glutamate + 8 L-methionine + 22 L-alanine + 24 L-glutamine + 747 ADP + 47 L-aspartate + 20 L-glycine + 11 L-arginine + 39 L-asparagine + 55 L-serine + 6 L-cysteine + 10 L-histidine + 50 L-isoleucine + 16 L-proline + 28 L-threonine + 8 L-tryptophan + 13 L-tyrosine + 55 L-leucine + 55 L-lysine + 17 L-phenylalanine + 37 L-valine  (cytoplasm)

12086. r_YHR197W_subunit_degradation
   991 H2O + 991 ATP + YHR197W_subunit → 991 H+ + 991 phosphate + 73 L-glutamate + 12 L-methionine + 28 L-alanine + 26 L-glutamine + 991 ADP + 32 L-aspartate + 28 L-glycine + 24 L-arginine + 43 L-asparagine + 66 L-serine + 9 L-cysteine + 18 L-histidine + 66 L-isoleucine + 34 L-proline + 42 L-threonine + 6 L-tryptophan + 15 L-tyrosine + 99 L-leucine + 59 L-lysine + 37 L-phenylalanine + 47 L-valine  (cytoplasm)

12087. r_YIL091C_subunit_degradation
   937 H2O + 937 ATP + YIL091C_subunit → 937 H+ + 937 phosphate + 57 L-glutamate + 10 L-methionine + 23 L-alanine + 31 L-glutamine + 937 ADP + 65 L-aspartate + 36 L-glycine + 47 L-arginine + 37 L-asparagine + 58 L-serine + 3 L-cysteine + 18 L-histidine + 57 L-isoleucine + 25 L-proline + 27 L-threonine + 2 L-tryptophan + 35 L-tyrosine + 51 L-leucine + 63 L-lysine + 36 L-phenylalanine + 41 L-valine  (cytoplasm)

12088. r_YIL148W_subunit_degradation
   166 H2O + 166 ATP + YIL148W_subunit → 166 H+ + 166 phosphate + 6 L-glutamate + 2 L-methionine + 5 L-alanine + 7 L-glutamine + 166 ADP + 7 L-aspartate + 7 L-glycine + 10 L-arginine + 5 L-asparagine + 8 L-serine + 5 L-cysteine + 2 L-histidine + 9 L-isoleucine + 6 L-proline + 9 L-threonine + 3 L-tyrosine + 14 L-leucine + 17 L-lysine + 2 L-phenylalanine + 5 L-valine  (cytoplasm)

12089. r_YIR026C_subunit_degradation
   473 H2O + 473 ATP + YIR026C_subunit → 473 H+ + 473 phosphate + 24 L-glutamate + 10 L-methionine + 19 L-alanine + 17 L-glutamine + 473 ADP + 20 L-aspartate + 22 L-glycine + 16 L-arginine + 16 L-asparagine + 33 L-serine + 9 L-cysteine + 10 L-histidine + 23 L-isoleucine + 19 L-proline + 12 L-threonine + 4 L-tryptophan + 10 L-tyrosine + 28 L-leucine + 31 L-lysine + 20 L-phenylalanine + 22 L-valine  (cytoplasm)

12090. r_YJL010C_subunit_degradation
   865 H2O + 865 ATP + YJL010C_subunit → 865 H+ + 865 phosphate + 62 L-glutamate + 18 L-methionine + 32 L-alanine + 28 L-glutamine + 865 ADP + 37 L-aspartate + 21 L-glycine + 38 L-arginine + 30 L-asparagine + 51 L-serine + 5 L-cysteine + 15 L-histidine + 40 L-isoleucine + 19 L-proline + 35 L-threonine + 7 L-tryptophan + 22 L-tyrosine + 72 L-leucine + 64 L-lysine + 33 L-phenylalanine + 38 L-valine  (cytoplasm)

12091. r_YJL033W_subunit_degradation
   1001 H2O + 1001 ATP + YJL033W_subunit → 1001 H+ + 1001 phosphate + 66 L-glutamate + 19 L-methionine + 53 L-alanine + 40 L-glutamine + 1001 ADP + 56 L-aspartate + 39 L-glycine + 37 L-arginine + 20 L-asparagine + 52 L-serine + 5 L-cysteine + 16 L-histidine + 46 L-isoleucine + 28 L-proline + 44 L-threonine + 2 L-tryptophan + 18 L-tyrosine + 76 L-leucine + 84 L-lysine + 30 L-phenylalanine + 40 L-valine  (cytoplasm)

12092. r_YJL050W_subunit_degradation
   1394 H2O + 1394 ATP + YJL050W_subunit → 1394 H+ + 1394 phosphate + 99 L-glutamate + 33 L-methionine + 61 L-alanine + 34 L-glutamine + 1394 ADP + 66 L-aspartate + 59 L-glycine + 58 L-arginine + 49 L-asparagine + 66 L-serine + 12 L-cysteine + 24 L-histidine + 73 L-isoleucine + 46 L-proline + 47 L-threonine + 8 L-tryptophan + 30 L-tyrosine + 94 L-leucine + 91 L-lysine + 42 L-phenylalanine + 82 L-valine  (cytoplasm)

12093. r_YJL069C_subunit_degradation
   772 H2O + 772 ATP + YJL069C_subunit → 772 H+ + 772 phosphate + 39 L-glutamate + 10 L-methionine + 27 L-alanine + 27 L-glutamine + 772 ADP + 49 L-aspartate + 38 L-glycine + 20 L-arginine + 43 L-asparagine + 56 L-serine + 6 L-cysteine + 17 L-histidine + 33 L-isoleucine + 21 L-proline + 42 L-threonine + 10 L-tryptophan + 15 L-tyrosine + 53 L-leucine + 34 L-lysine + 21 L-phenylalanine + 34 L-valine  (cytoplasm)

12094. r_YJL109C_subunit_degradation
   2299 H2O + 2299 ATP + YJL109C_subunit → 2299 H+ + 2299 phosphate + 126 L-glutamate + 25 L-methionine + 95 L-alanine + 48 L-glutamine + 2299 ADP + 83 L-aspartate + 41 L-glycine + 69 L-arginine + 103 L-asparagine + 187 L-serine + 16 L-cysteine + 23 L-histidine + 141 L-isoleucine + 45 L-proline + 116 L-threonine + 10 L-tryptophan + 44 L-tyrosine + 257 L-leucine + 127 L-lysine + 95 L-phenylalanine + 119 L-valine  (cytoplasm)

12095. r_YJR002W_subunit_degradation
   770 H2O + 770 ATP + YJR002W_subunit → 770 H+ + 770 phosphate + 80 L-glutamate + 10 L-methionine + 38 L-alanine + 20 L-glutamine + 770 ADP + 60 L-aspartate + 20 L-glycine + 27 L-arginine + 27 L-asparagine + 64 L-serine + L-cysteine + 6 L-histidine + 30 L-isoleucine + 21 L-proline + 24 L-threonine + 3 L-tryptophan + 11 L-tyrosine + 47 L-leucine + 57 L-lysine + 15 L-phenylalanine + 33 L-valine  (cytoplasm)

12096. r_YJR041C_subunit_degradation
   1526 H2O + 1526 ATP + YJR041C_subunit → 1526 H+ + 1526 phosphate + 81 L-glutamate + 20 L-methionine + 62 L-alanine + 41 L-glutamine + 1526 ADP + 62 L-aspartate + 26 L-glycine + 34 L-arginine + 72 L-asparagine + 109 L-serine + 22 L-cysteine + 31 L-histidine + 105 L-isoleucine + 31 L-proline + 61 L-threonine + 9 L-tryptophan + 41 L-tyrosine + 154 L-leucine + 90 L-lysine + 76 L-phenylalanine + 48 L-valine  (cytoplasm)

12097. r_YKL009W_subunit_degradation
   306 H2O + 306 ATP + YKL009W_subunit → 306 H+ + 306 phosphate + 22 L-glutamate + 6 L-methionine + 11 L-alanine + 7 L-glutamine + 306 ADP + 13 L-aspartate + 12 L-glycine + 15 L-arginine + 8 L-asparagine + 17 L-serine + 2 L-cysteine + 2 L-histidine + 14 L-isoleucine + 10 L-proline + 17 L-threonine + 2 L-tryptophan + 11 L-tyrosine + 20 L-leucine + 23 L-lysine + 7 L-phenylalanine + 18 L-valine  (cytoplasm)

12098. r_YKL010C_subunit_degradation
   1927 H2O + 1927 ATP + YKL010C_subunit → 1927 H+ + 1927 phosphate + 128 L-glutamate + 34 L-methionine + 66 L-alanine + 38 L-glutamine + 1927 ADP + 112 L-aspartate + 78 L-glycine + 71 L-arginine + 73 L-asparagine + 139 L-serine + 23 L-cysteine + 34 L-histidine + 110 L-isoleucine + 44 L-proline + 78 L-threonine + 7 L-tryptophan + 43 L-tyrosine + 167 L-leucine + 79 L-lysine + 77 L-phenylalanine + 83 L-valine  (cytoplasm)

12099. r_YKL014C_subunit_degradation
   2293 H2O + 2293 ATP + YKL014C_subunit → 2293 H+ + 2293 phosphate + 117 L-glutamate + 38 L-methionine + 68 L-alanine + 57 L-glutamine + 2293 ADP + 88 L-aspartate + 52 L-glycine + 64 L-arginine + 126 L-asparagine + 173 L-serine + 15 L-cysteine + 25 L-histidine + 152 L-isoleucine + 51 L-proline + 105 L-threonine + 25 L-tryptophan + 68 L-tyrosine + 211 L-leucine + 139 L-lysine + 94 L-phenylalanine + 97 L-valine  (cytoplasm)

12100. r_YKL021C_subunit_degradation
   608 H2O + 608 ATP + YKL021C_subunit → 608 H+ + 608 phosphate + 35 L-glutamate + 10 L-methionine + 22 L-alanine + 12 L-glutamine + 608 ADP + 31 L-aspartate + 24 L-glycine + 22 L-arginine + 23 L-asparagine + 37 L-serine + 8 L-cysteine + 17 L-histidine + 31 L-isoleucine + 9 L-proline + 27 L-threonine + 6 L-tryptophan + 13 L-tyrosine + 42 L-leucine + 50 L-lysine + 21 L-phenylalanine + 29 L-valine  (cytoplasm)

12101. r_YKL078W_subunit_degradation
   955 H2O + 955 ATP + YKL078W_subunit → 955 H+ + 955 phosphate + 51 L-glutamate + 18 L-methionine + 41 L-alanine + 29 L-glutamine + 955 ADP + 35 L-aspartate + 42 L-glycine + 47 L-arginine + 29 L-asparagine + 64 L-serine + 13 L-cysteine + 10 L-histidine + 50 L-isoleucine + 29 L-proline + 39 L-threonine + 5 L-tryptophan + 24 L-tyrosine + 72 L-leucine + 55 L-lysine + 25 L-phenylalanine + 58 L-valine  (cytoplasm)

12102. r_YKL082C_subunit_degradation
   564 H2O + 564 ATP + YKL082C_subunit → 564 H+ + 564 phosphate + 55 L-glutamate + 12 L-methionine + 28 L-alanine + 21 L-glutamine + 564 ADP + 36 L-aspartate + 18 L-glycine + 32 L-arginine + 16 L-asparagine + 29 L-serine + 2 L-histidine + 21 L-isoleucine + 12 L-proline + 11 L-threonine + 3 L-tryptophan + 4 L-tyrosine + 30 L-leucine + 84 L-lysine + 7 L-phenylalanine + 14 L-valine  (cytoplasm)

12103. r_YKL099C_subunit_degradation
   325 H2O + 325 ATP + YKL099C_subunit → 325 H+ + 325 phosphate + 18 L-glutamate + 9 L-methionine + 9 L-alanine + 20 L-glutamine + 325 ADP + 15 L-aspartate + 7 L-glycine + 21 L-arginine + 10 L-asparagine + 23 L-serine + 9 L-histidine + 7 L-isoleucine + 3 L-proline + 11 L-threonine + L-tryptophan + 5 L-tyrosine + 22 L-leucine + 41 L-lysine + 9 L-phenylalanine + 11 L-valine  (cytoplasm)

12104. r_YKL172W_subunit_degradation
   555 H2O + 555 ATP + YKL172W_subunit → 555 H+ + 555 phosphate + 70 L-glutamate + 9 L-methionine + 28 L-alanine + 20 L-glutamine + 555 ADP + 34 L-aspartate + 16 L-glycine + 27 L-arginine + 14 L-asparagine + 30 L-serine + 11 L-histidine + 8 L-isoleucine + 8 L-proline + 14 L-threonine + L-tryptophan + 5 L-tyrosine + 30 L-leucine + 70 L-lysine + 12 L-phenylalanine + 21 L-valine  (cytoplasm)

12105. r_YKL186C_subunit_degradation
   239 H2O + 239 ATP + YKL186C_subunit → 239 H+ + 239 phosphate + 2 L-glutamate + 8 L-methionine + 11 L-alanine + 13 L-glutamine + 239 ADP + 13 L-aspartate + 10 L-glycine + 8 L-arginine + 23 L-asparagine + 7 L-serine + 3 L-cysteine + 3 L-histidine + 13 L-isoleucine + 11 L-proline + 12 L-threonine + 2 L-tryptophan + 4 L-tyrosine + 12 L-leucine + 8 L-lysine + 11 L-phenylalanine + 11 L-valine  (cytoplasm)

12106. r_YKR024C_subunit_degradation
   964 H2O + 964 ATP + YKR024C_subunit → 964 H+ + 964 phosphate + 42 L-glutamate + 19 L-methionine + 42 L-alanine + 25 L-glutamine + 964 ADP + 44 L-aspartate + 47 L-glycine + 40 L-arginine + 38 L-asparagine + 62 L-serine + 9 L-cysteine + 27 L-histidine + 45 L-isoleucine + 27 L-proline + 47 L-threonine + 4 L-tryptophan + 16 L-tyrosine + 68 L-leucine + 68 L-lysine + 31 L-phenylalanine + 42 L-valine  (cytoplasm)

12107. r_YKR060W_subunit_degradation
   356 H2O + 356 ATP + YKR060W_subunit → 356 H+ + 356 phosphate + 15 L-glutamate + 6 L-methionine + 7 L-alanine + 11 L-glutamine + 356 ADP + 16 L-aspartate + 11 L-glycine + 16 L-arginine + 17 L-asparagine + 21 L-serine + 4 L-cysteine + 6 L-histidine + 30 L-isoleucine + 12 L-proline + 12 L-threonine + 10 L-tyrosine + 29 L-leucine + 31 L-lysine + 8 L-phenylalanine + 13 L-valine  (cytoplasm)

12108. r_YKR081C_subunit_degradation
   447 H2O + 447 ATP + YKR081C_subunit → 447 H+ + 447 phosphate + 24 L-glutamate + 17 L-methionine + 14 L-alanine + 15 L-glutamine + 447 ADP + 29 L-aspartate + 21 L-glycine + 17 L-arginine + 12 L-asparagine + 19 L-serine + 2 L-cysteine + 7 L-histidine + 17 L-isoleucine + 15 L-proline + 16 L-threonine + 8 L-tyrosine + 30 L-leucine + 43 L-lysine + 21 L-phenylalanine + 18 L-valine  (cytoplasm)

12109. r_YKR094C_subunit_degradation
   166 H2O + 166 ATP + YKR094C_subunit → 166 H+ + 166 phosphate + 6 L-glutamate + 2 L-methionine + 5 L-alanine + 7 L-glutamine + 166 ADP + 7 L-aspartate + 7 L-glycine + 10 L-arginine + 5 L-asparagine + 8 L-serine + 5 L-cysteine + 2 L-histidine + 9 L-isoleucine + 6 L-proline + 9 L-threonine + 3 L-tyrosine + 14 L-leucine + 17 L-lysine + 2 L-phenylalanine + 5 L-valine  (cytoplasm)

12110. r_YLL008W_subunit_degradation
   977 H2O + 977 ATP + YLL008W_subunit → 977 H+ + 977 phosphate + 84 L-glutamate + 21 L-methionine + 48 L-alanine + 25 L-glutamine + 977 ADP + 57 L-aspartate + 46 L-glycine + 47 L-arginine + 35 L-asparagine + 52 L-serine + L-cysteine + 8 L-histidine + 46 L-isoleucine + 23 L-proline + 34 L-threonine + 3 L-tryptophan + 9 L-tyrosine + 62 L-leucine + 81 L-lysine + 24 L-phenylalanine + 47 L-valine  (cytoplasm)

12111. r_YLL011W_subunit_degradation
   635 H2O + 635 ATP + YLL011W_subunit → 635 H+ + 635 phosphate + 30 L-glutamate + 14 L-methionine + 23 L-alanine + 15 L-glutamine + 635 ADP + 37 L-aspartate + 23 L-glycine + 38 L-arginine + 32 L-asparagine + 43 L-serine + 3 L-cysteine + 16 L-histidine + 27 L-isoleucine + 14 L-proline + 30 L-threonine + 7 L-tryptophan + 20 L-tyrosine + 26 L-leucine + 46 L-lysine + 17 L-phenylalanine + 29 L-valine  (cytoplasm)

12112. r_YLL034C_subunit_degradation
   1088 H2O + 1088 ATP + YLL034C_subunit → 1088 H+ + 1088 phosphate + 80 L-glutamate + 23 L-methionine + 51 L-alanine + 20 L-glutamine + 1088 ADP + 56 L-aspartate + 49 L-glycine + 50 L-arginine + 36 L-asparagine + 71 L-serine + 9 L-cysteine + 4 L-histidine + 54 L-isoleucine + 41 L-proline + 46 L-threonine + 3 L-tryptophan + 9 L-tyrosine + 87 L-leucine + 69 L-lysine + 30 L-phenylalanine + 50 L-valine  (cytoplasm)

12113. r_YLR002C_subunit_degradation
   861 H2O + 861 ATP + YLR002C_subunit → 861 H+ + 861 phosphate + 69 L-glutamate + 16 L-methionine + 40 L-alanine + 19 L-glutamine + 861 ADP + 39 L-aspartate + 21 L-glycine + 36 L-arginine + 42 L-asparagine + 57 L-serine + 8 L-cysteine + 9 L-histidine + 42 L-isoleucine + 25 L-proline + 33 L-threonine + 2 L-tryptophan + 16 L-tyrosine + 71 L-leucine + 62 L-lysine + 24 L-phenylalanine + 33 L-valine  (cytoplasm)

12114. r_YLR059C_subunit_degradation
   349 H2O + 349 ATP + YLR059C_subunit → 349 H+ + 349 phosphate + 20 L-glutamate + 10 L-methionine + 17 L-alanine + 13 L-glutamine + 349 ADP + 14 L-aspartate + 10 L-glycine + 17 L-arginine + 11 L-asparagine + 22 L-serine + 4 L-cysteine + 10 L-histidine + 18 L-isoleucine + 15 L-proline + 12 L-threonine + 4 L-tryptophan + 10 L-tyrosine + 23 L-leucine + 15 L-lysine + 7 L-phenylalanine + 18 L-valine  (cytoplasm)

12115. r_YLR068W_subunit_degradation
   196 H2O + 196 ATP + YLR068W_subunit → 196 H+ + 196 phosphate + 17 L-glutamate + 4 L-methionine + 6 L-alanine + 10 L-glutamine + 196 ADP + 8 L-aspartate + 5 L-glycine + 17 L-arginine + 4 L-asparagine + 4 L-serine + 8 L-isoleucine + 4 L-proline + 11 L-threonine + 4 L-tyrosine + 10 L-leucine + 33 L-lysine + 2 L-phenylalanine + 5 L-valine  (cytoplasm)

12116. r_YLR106C_subunit_degradation
   6383 H2O + 6383 ATP + YLR106C_subunit → 6383 H+ + 6383 phosphate + 435 L-glutamate + 97 L-methionine + 263 L-alanine + 179 L-glutamine + 6383 ADP + 362 L-aspartate + 210 L-glycine + 195 L-arginine + 288 L-asparagine + 400 L-serine + 39 L-cysteine + 79 L-histidine + 343 L-isoleucine + 157 L-proline + 263 L-threonine + 53 L-tryptophan + 137 L-tyrosine + 565 L-leucine + 369 L-lysine + 226 L-phenylalanine + 251 L-valine  (cytoplasm)

12117. r_YLR129W_subunit_degradation
   1225 H2O + 1225 ATP + YLR129W_subunit → 1225 H+ + 1225 phosphate + 68 L-glutamate + 16 L-methionine + 53 L-alanine + 33 L-glutamine + 1225 ADP + 68 L-aspartate + 58 L-glycine + 30 L-arginine + 35 L-asparagine + 79 L-serine + 13 L-cysteine + 24 L-histidine + 65 L-isoleucine + 21 L-proline + 59 L-threonine + 19 L-tryptophan + 22 L-tyrosine + 105 L-leucine + 85 L-lysine + 41 L-phenylalanine + 50 L-valine  (cytoplasm)

12118. r_YLR167W_subunit_degradation
   197 H2O + 197 ATP + YLR167W_subunit → 197 H+ + 197 phosphate + 7 L-glutamate + 2 L-methionine + 6 L-alanine + 6 L-glutamine + 197 ADP + 8 L-aspartate + 11 L-glycine + 8 L-arginine + 5 L-asparagine + 8 L-serine + 4 L-cysteine + 5 L-histidine + 8 L-isoleucine + 4 L-proline + 11 L-threonine + 6 L-tyrosine + 14 L-leucine + 25 L-lysine + 3 L-phenylalanine + 12 L-valine  (cytoplasm)

12119. r_YLR175W_subunit_degradation
   627 H2O + 627 ATP + YLR175W_subunit → 627 H+ + 627 phosphate + 48 L-glutamate + 11 L-methionine + 27 L-alanine + 13 L-glutamine + 627 ADP + 31 L-aspartate + 29 L-glycine + 27 L-arginine + 14 L-asparagine + 36 L-serine + 9 L-cysteine + 8 L-histidine + 23 L-isoleucine + 17 L-proline + 22 L-threonine + 6 L-tryptophan + 14 L-tyrosine + 44 L-leucine + 65 L-lysine + 5 L-phenylalanine + 35 L-valine  (cytoplasm)

12120. r_YLR186W_subunit_degradation
   327 H2O + 327 ATP + YLR186W_subunit → 327 H+ + 327 phosphate + 11 L-glutamate + 7 L-methionine + 16 L-alanine + 8 L-glutamine + 327 ADP + 20 L-aspartate + 14 L-glycine + 13 L-arginine + 9 L-asparagine + 19 L-serine + 6 L-cysteine + 6 L-histidine + 17 L-isoleucine + 13 L-proline + 11 L-threonine + L-tryptophan + 5 L-tyrosine + 28 L-leucine + 22 L-lysine + 6 L-phenylalanine + 21 L-valine  (cytoplasm)

12121. r_YLR197W_subunit_degradation
   655 H2O + 655 ATP + YLR197W_subunit → 655 H+ + 655 phosphate + 46 L-glutamate + 8 L-methionine + 44 L-alanine + 19 L-glutamine + 655 ADP + 33 L-aspartate + 25 L-glycine + 18 L-arginine + 25 L-asparagine + 37 L-serine + 4 L-cysteine + 8 L-histidine + 29 L-isoleucine + 13 L-proline + 14 L-threonine + 2 L-tryptophan + 15 L-tyrosine + 53 L-leucine + 71 L-lysine + 18 L-phenylalanine + 23 L-valine  (cytoplasm)

12122. r_YLR221C_subunit_degradation
   286 H2O + 286 ATP + YLR221C_subunit → 286 H+ + 286 phosphate + 29 L-glutamate + 5 L-methionine + 13 L-alanine + 4 L-glutamine + 286 ADP + 19 L-aspartate + 11 L-glycine + 9 L-arginine + 17 L-asparagine + 24 L-serine + 2 L-histidine + 16 L-isoleucine + 5 L-proline + 6 L-threonine + 3 L-tyrosine + 18 L-leucine + 25 L-lysine + 6 L-phenylalanine + 9 L-valine  (cytoplasm)

12123. r_YLR222C_subunit_degradation
   1062 H2O + 1062 ATP + YLR222C_subunit → 1062 H+ + 1062 phosphate + 49 L-glutamate + 18 L-methionine + 49 L-alanine + 31 L-glutamine + 1062 ADP + 60 L-aspartate + 49 L-glycine + 24 L-arginine + 44 L-asparagine + 66 L-serine + 13 L-cysteine + 19 L-histidine + 72 L-isoleucine + 24 L-proline + 51 L-threonine + 14 L-tryptophan + 21 L-tyrosine + 90 L-leucine + 58 L-lysine + 21 L-phenylalanine + 45 L-valine  (cytoplasm)

12124. r_YLR276C_subunit_degradation
   772 H2O + 772 ATP + YLR276C_subunit → 772 H+ + 772 phosphate + 45 L-glutamate + 8 L-methionine + 27 L-alanine + 32 L-glutamine + 772 ADP + 34 L-aspartate + 29 L-glycine + 26 L-arginine + 31 L-asparagine + 33 L-serine + 5 L-cysteine + 13 L-histidine + 38 L-isoleucine + 22 L-proline + 28 L-threonine + 20 L-tyrosine + 69 L-leucine + 70 L-lysine + 25 L-phenylalanine + 40 L-valine  (cytoplasm)

12125. r_YLR336C_subunit_degradation
   1168 H2O + 1168 ATP + YLR336C_subunit → 1168 H+ + 1168 phosphate + 75 L-glutamate + 20 L-methionine + 50 L-alanine + 24 L-glutamine + 1168 ADP + 77 L-aspartate + 42 L-glycine + 49 L-arginine + 58 L-asparagine + 95 L-serine + 5 L-cysteine + 12 L-histidine + 66 L-isoleucine + 19 L-proline + 27 L-threonine + 9 L-tryptophan + 27 L-tyrosine + 90 L-leucine + 90 L-lysine + 37 L-phenylalanine + 28 L-valine  (cytoplasm)

12126. r_YLR409C_subunit_degradation
   1220 H2O + 1220 ATP + YLR409C_subunit → 1220 H+ + 1220 phosphate + 51 L-glutamate + 18 L-methionine + 53 L-alanine + 31 L-glutamine + 1220 ADP + 61 L-aspartate + 67 L-glycine + 50 L-arginine + 43 L-asparagine + 90 L-serine + 8 L-cysteine + 24 L-histidine + 64 L-isoleucine + 28 L-proline + 63 L-threonine + 10 L-tryptophan + 23 L-tyrosine + 82 L-leucine + 63 L-lysine + 50 L-phenylalanine + 61 L-valine  (cytoplasm)

12127. r_YLR430W_subunit_degradation
   2900 H2O + 2900 ATP + YLR430W_subunit → 2900 H+ + 2900 phosphate + 138 L-glutamate + 43 L-methionine + 134 L-alanine + 84 L-glutamine + 2900 ADP + 133 L-aspartate + 87 L-glycine + 110 L-arginine + 145 L-asparagine + 210 L-serine + 31 L-cysteine + 42 L-histidine + 146 L-isoleucine + 108 L-proline + 110 L-threonine + 19 L-tryptophan + 63 L-tyrosine + 211 L-leucine + 188 L-lysine + 102 L-phenylalanine + 128 L-valine  (cytoplasm)

12128. r_YLR449W_subunit_degradation
   509 H2O + 509 ATP + YLR449W_subunit → 509 H+ + 509 phosphate + 54 L-glutamate + 7 L-methionine + 19 L-alanine + 10 L-glutamine + 509 ADP + 40 L-aspartate + 26 L-glycine + 12 L-arginine + 15 L-asparagine + 30 L-serine + L-cysteine + 3 L-histidine + 19 L-isoleucine + 22 L-proline + 18 L-threonine + L-tryptophan + 12 L-tyrosine + 24 L-leucine + 47 L-lysine + 9 L-phenylalanine + 24 L-valine  (cytoplasm)

12129. r_YML074C_subunit_degradation
   534 H2O + 534 ATP + YML074C_subunit → 534 H+ + 534 phosphate + 73 L-glutamate + 9 L-methionine + 18 L-alanine + 12 L-glutamine + 534 ADP + 45 L-aspartate + 28 L-glycine + 12 L-arginine + 10 L-asparagine + 22 L-serine + 3 L-histidine + 24 L-isoleucine + 24 L-proline + 17 L-threonine + L-tryptophan + 10 L-tyrosine + 22 L-leucine + 48 L-lysine + 11 L-phenylalanine + 23 L-valine  (cytoplasm)

12130. r_YML093W_subunit_degradation
   1168 H2O + 1168 ATP + YML093W_subunit → 1168 H+ + 1168 phosphate + 113 L-glutamate + 27 L-methionine + 53 L-alanine + 40 L-glutamine + 1168 ADP + 89 L-aspartate + 38 L-glycine + 56 L-arginine + 63 L-asparagine + 74 L-serine + 11 L-histidine + 38 L-isoleucine + 25 L-proline + 39 L-threonine + 7 L-tryptophan + 12 L-tyrosine + 59 L-leucine + 99 L-lysine + 18 L-phenylalanine + 39 L-valine  (cytoplasm)

12131. r_YMR049C_subunit_degradation
   1049 H2O + 1049 ATP + YMR049C_subunit → 1049 H+ + 1049 phosphate + 74 L-glutamate + 14 L-methionine + 43 L-alanine + 19 L-glutamine + 1049 ADP + 72 L-aspartate + 41 L-glycine + 38 L-arginine + 41 L-asparagine + 64 L-serine + 5 L-cysteine + 19 L-histidine + 53 L-isoleucine + 48 L-proline + 40 L-threonine + 14 L-tryptophan + 27 L-tyrosine + 67 L-leucine + 69 L-lysine + 19 L-phenylalanine + 41 L-valine  (cytoplasm)

12132. r_YMR093W_subunit_degradation
   666 H2O + 666 ATP + YMR093W_subunit → 666 H+ + 666 phosphate + 24 L-glutamate + 9 L-methionine + 35 L-alanine + 24 L-glutamine + 666 ADP + 27 L-aspartate + 24 L-glycine + 33 L-arginine + 27 L-asparagine + 52 L-serine + 5 L-cysteine + 15 L-histidine + 24 L-isoleucine + 22 L-proline + 35 L-threonine + 7 L-tryptophan + 15 L-tyrosine + 47 L-leucine + 31 L-lysine + 20 L-phenylalanine + 38 L-valine  (cytoplasm)

12133. r_YMR128W_subunit_degradation
   1647 H2O + 1647 ATP + YMR128W_subunit → 1647 H+ + 1647 phosphate + 128 L-glutamate + 34 L-methionine + 58 L-alanine + 47 L-glutamine + 1647 ADP + 81 L-aspartate + 69 L-glycine + 69 L-arginine + 60 L-asparagine + 87 L-serine + 10 L-cysteine + 25 L-histidine + 81 L-isoleucine + 64 L-proline + 66 L-threonine + 6 L-tryptophan + 35 L-tyrosine + 98 L-leucine + 123 L-lysine + 56 L-phenylalanine + 71 L-valine  (cytoplasm)

12134. r_YMR229C_subunit_degradation
   2247 H2O + 2247 ATP + YMR229C_subunit → 2247 H+ + 2247 phosphate + 144 L-glutamate + 13 L-methionine + 97 L-alanine + 43 L-glutamine + 2247 ADP + 128 L-aspartate + 88 L-glycine + 66 L-arginine + 83 L-asparagine + 162 L-serine + 12 L-cysteine + 31 L-histidine + 131 L-isoleucine + 50 L-proline + 98 L-threonine + 11 L-tryptophan + 34 L-tyrosine + 159 L-leucine + 181 L-lysine + 69 L-phenylalanine + 130 L-valine  (cytoplasm)

12135. r_YMR290C_subunit_degradation
   656 H2O + 656 ATP + YMR290C_subunit → 656 H+ + 656 phosphate + 33 L-glutamate + 10 L-methionine + 34 L-alanine + 22 L-glutamine + 656 ADP + 24 L-aspartate + 31 L-glycine + 28 L-arginine + 23 L-asparagine + 29 L-serine + 5 L-cysteine + 8 L-histidine + 34 L-isoleucine + 26 L-proline + 35 L-threonine + L-tryptophan + 14 L-tyrosine + 53 L-leucine + 45 L-lysine + 24 L-phenylalanine + 27 L-valine  (cytoplasm)

12136. r_YNL002C_subunit_degradation
   418 H2O + 418 ATP + YNL002C_subunit → 418 H+ + 418 phosphate + 34 L-glutamate + 3 L-methionine + 21 L-alanine + 10 L-glutamine + 418 ADP + 13 L-aspartate + 14 L-glycine + 25 L-arginine + 21 L-asparagine + 22 L-serine + 2 L-cysteine + 4 L-histidine + 29 L-isoleucine + 10 L-proline + 16 L-threonine + 4 L-tyrosine + 30 L-leucine + 33 L-lysine + 11 L-phenylalanine + 21 L-valine  (cytoplasm)

12137. r_YNL061W_subunit_degradation
   803 H2O + 803 ATP + YNL061W_subunit → 803 H+ + 803 phosphate + 73 L-glutamate + 12 L-methionine + 52 L-alanine + 19 L-glutamine + 803 ADP + 49 L-aspartate + 31 L-glycine + 33 L-arginine + 28 L-asparagine + 35 L-serine + 7 L-cysteine + 10 L-histidine + 31 L-isoleucine + 27 L-proline + 31 L-threonine + L-tryptophan + 16 L-tyrosine + 48 L-leucine + 57 L-lysine + 26 L-phenylalanine + 33 L-valine  (cytoplasm)

12138. r_YNL075W_subunit_degradation
   377 H2O + 377 ATP + YNL075W_subunit → 377 H+ + 377 phosphate + 21 L-glutamate + 6 L-methionine + 19 L-alanine + 17 L-glutamine + 377 ADP + 19 L-aspartate + 13 L-glycine + 27 L-arginine + 13 L-asparagine + 15 L-serine + 2 L-cysteine + 9 L-histidine + 15 L-isoleucine + 12 L-proline + 15 L-threonine + L-tryptophan + 7 L-tyrosine + 29 L-leucine + 18 L-lysine + 13 L-phenylalanine + 20 L-valine  (cytoplasm)

12139. r_YNL182C_subunit_degradation
   721 H2O + 721 ATP + YNL182C_subunit → 721 H+ + 721 phosphate + 34 L-glutamate + 8 L-methionine + 25 L-alanine + 31 L-glutamine + 721 ADP + 31 L-aspartate + 33 L-glycine + 15 L-arginine + 42 L-asparagine + 48 L-serine + 10 L-cysteine + 12 L-histidine + 41 L-isoleucine + 17 L-proline + 36 L-threonine + 3 L-tryptophan + 18 L-tyrosine + 62 L-leucine + 37 L-lysine + 17 L-phenylalanine + 36 L-valine  (cytoplasm)

12140. r_YNL227C_subunit_degradation
   767 H2O + 767 ATP + YNL227C_subunit → 767 H+ + 767 phosphate + 64 L-glutamate + 8 L-methionine + 33 L-alanine + 19 L-glutamine + 767 ADP + 51 L-aspartate + 18 L-glycine + 24 L-arginine + 40 L-asparagine + 42 L-serine + 6 L-cysteine + 10 L-histidine + 24 L-isoleucine + 11 L-proline + 33 L-threonine + 6 L-tryptophan + 24 L-tyrosine + 45 L-leucine + 83 L-lysine + 23 L-phenylalanine + 27 L-valine  (cytoplasm)

12141. r_YNR038W_subunit_degradation
   817 H2O + 817 ATP + YNR038W_subunit → 817 H+ + 817 phosphate + 41 L-glutamate + 10 L-methionine + 33 L-alanine + 29 L-glutamine + 817 ADP + 34 L-aspartate + 22 L-glycine + 22 L-arginine + 49 L-asparagine + 68 L-serine + 5 L-cysteine + 11 L-histidine + 49 L-isoleucine + 27 L-proline + 43 L-threonine + 2 L-tryptophan + 16 L-tyrosine + 75 L-leucine + 45 L-lysine + 22 L-phenylalanine + 27 L-valine  (cytoplasm)

12142. r_YNR053C_subunit_degradation
   631 H2O + 631 ATP + YNR053C_subunit → 631 H+ + 631 phosphate + 38 L-glutamate + 7 L-methionine + 27 L-alanine + 20 L-glutamine + 631 ADP + 28 L-aspartate + 31 L-glycine + 34 L-arginine + 18 L-asparagine + 31 L-serine + 5 L-cysteine + 10 L-histidine + 30 L-isoleucine + 23 L-proline + 26 L-threonine + 8 L-tryptophan + 12 L-tyrosine + 40 L-leucine + 53 L-lysine + 16 L-phenylalanine + 30 L-valine  (cytoplasm)

12143. r_YNR054C_subunit_degradation
   410 H2O + 410 ATP + YNR054C_subunit → 410 H+ + 410 phosphate + 37 L-glutamate + 6 L-methionine + 16 L-alanine + 18 L-glutamine + 410 ADP + 23 L-aspartate + 16 L-glycine + 17 L-arginine + 18 L-asparagine + 26 L-serine + L-cysteine + 5 L-histidine + 18 L-isoleucine + 7 L-proline + 12 L-threonine + 2 L-tryptophan + 6 L-tyrosine + 20 L-leucine + 44 L-lysine + 11 L-phenylalanine + 14 L-valine  (cytoplasm)

12144. r_YOL010W_subunit_degradation
   477 H2O + 477 ATP + YOL010W_subunit → 477 H+ + 477 phosphate + 24 L-glutamate + 9 L-methionine + 22 L-alanine + 9 L-glutamine + 477 ADP + 15 L-aspartate + 33 L-glycine + 16 L-arginine + 13 L-asparagine + 31 L-serine + 4 L-cysteine + 5 L-histidine + 40 L-isoleucine + 18 L-proline + 19 L-threonine + 4 L-tryptophan + 9 L-tyrosine + 29 L-leucine + 29 L-lysine + 13 L-phenylalanine + 26 L-valine  (cytoplasm)

12145. r_YOL041C_subunit_degradation
   596 H2O + 596 ATP + YOL041C_subunit → 596 H+ + 596 phosphate + 47 L-glutamate + 5 L-methionine + 35 L-alanine + 13 L-glutamine + 596 ADP + 29 L-aspartate + 20 L-glycine + 27 L-arginine + 21 L-asparagine + 38 L-serine + 4 L-cysteine + 7 L-histidine + 24 L-isoleucine + 13 L-proline + 27 L-threonine + L-tryptophan + 7 L-tyrosine + 28 L-leucine + 70 L-lysine + 18 L-phenylalanine + 26 L-valine  (cytoplasm)

12146. r_YOL077C_subunit_degradation
   378 H2O + 378 ATP + YOL077C_subunit → 378 H+ + 378 phosphate + 22 L-glutamate + 6 L-methionine + 15 L-alanine + 14 L-glutamine + 378 ADP + 14 L-aspartate + 13 L-glycine + 16 L-arginine + 19 L-asparagine + 23 L-serine + 2 L-cysteine + 9 L-histidine + 18 L-isoleucine + 14 L-proline + 8 L-threonine + 2 L-tryptophan + 10 L-tyrosine + 28 L-leucine + 29 L-lysine + 13 L-phenylalanine + 17 L-valine  (cytoplasm)

12147. r_YOL144W_subunit_degradation
   629 H2O + 629 ATP + YOL144W_subunit → 629 H+ + 629 phosphate + 51 L-glutamate + 11 L-methionine + 18 L-alanine + 19 L-glutamine + 629 ADP + 41 L-aspartate + 20 L-glycine + 26 L-arginine + 43 L-asparagine + 27 L-serine + 4 L-cysteine + 11 L-histidine + 18 L-isoleucine + 14 L-proline + 20 L-threonine + 9 L-tryptophan + 9 L-tyrosine + 36 L-leucine + 55 L-lysine + 27 L-phenylalanine + 26 L-valine  (cytoplasm)

12148. r_YOR004W_subunit_degradation
   330 H2O + 330 ATP + YOR004W_subunit → 330 H+ + 330 phosphate + 15 L-glutamate + 5 L-methionine + 14 L-alanine + 12 L-glutamine + 330 ADP + 11 L-aspartate + 10 L-glycine + 19 L-arginine + 17 L-asparagine + 22 L-serine + 5 L-cysteine + 5 L-histidine + 10 L-isoleucine + 13 L-proline + 13 L-threonine + 6 L-tyrosine + 20 L-leucine + 34 L-lysine + 5 L-phenylalanine + 19 L-valine  (cytoplasm)

12149. r_YOR048C_subunit_degradation
   1307 H2O + 1307 ATP + YOR048C_subunit → 1307 H+ + 1307 phosphate + 77 L-glutamate + 27 L-methionine + 58 L-alanine + 40 L-glutamine + 1307 ADP + 60 L-aspartate + 51 L-glycine + 60 L-arginine + 83 L-asparagine + 63 L-serine + 10 L-cysteine + 21 L-histidine + 55 L-isoleucine + 55 L-proline + 39 L-threonine + 14 L-tryptophan + 42 L-tyrosine + 83 L-leucine + 70 L-lysine + 44 L-phenylalanine + 55 L-valine  (cytoplasm)

12150. r_YOR078W_subunit_degradation
   278 H2O + 278 ATP + YOR078W_subunit → 278 H+ + 278 phosphate + 24 L-glutamate + 2 L-methionine + 12 L-alanine + 13 L-glutamine + 278 ADP + 20 L-aspartate + 6 L-glycine + 14 L-arginine + 8 L-asparagine + 26 L-serine + 4 L-histidine + 8 L-isoleucine + 4 L-proline + 11 L-threonine + L-tryptophan + 2 L-tyrosine + 17 L-leucine + 28 L-lysine + 3 L-phenylalanine + 12 L-valine  (cytoplasm)

12151. r_YOR206W_subunit_degradation
   923 H2O + 923 ATP + YOR206W_subunit → 923 H+ + 923 phosphate + 70 L-glutamate + 17 L-methionine + 39 L-alanine + 32 L-glutamine + 923 ADP + 33 L-aspartate + 24 L-glycine + 32 L-arginine + 38 L-asparagine + 60 L-serine + 5 L-cysteine + 9 L-histidine + 43 L-isoleucine + 23 L-proline + 42 L-threonine + 5 L-tryptophan + 21 L-tyrosine + 72 L-leucine + 77 L-lysine + 32 L-phenylalanine + 37 L-valine  (cytoplasm)

12152. r_YOR272W_subunit_degradation
   598 H2O + 598 ATP + YOR272W_subunit → 598 H+ + 598 phosphate + 22 L-glutamate + 6 L-methionine + 21 L-alanine + 17 L-glutamine + 598 ADP + 37 L-aspartate + 26 L-glycine + 23 L-arginine + 23 L-asparagine + 51 L-serine + 4 L-cysteine + 12 L-histidine + 32 L-isoleucine + 15 L-proline + 34 L-threonine + 7 L-tryptophan + 14 L-tyrosine + 41 L-leucine + 33 L-lysine + 10 L-phenylalanine + 33 L-valine  (cytoplasm)

12153. r_YOR287C_subunit_degradation
   390 H2O + 390 ATP + YOR287C_subunit → 390 H+ + 390 phosphate + 40 L-glutamate + 9 L-methionine + 6 L-alanine + 14 L-glutamine + 390 ADP + 27 L-aspartate + 8 L-glycine + 24 L-arginine + 14 L-asparagine + 24 L-serine + 7 L-histidine + 12 L-isoleucine + 8 L-proline + 9 L-threonine + L-tryptophan + 8 L-tyrosine + 21 L-leucine + 46 L-lysine + 13 L-phenylalanine + 10 L-valine  (cytoplasm)

12154. r_YOR294W_subunit_degradation
   263 H2O + 263 ATP + YOR294W_subunit → 263 H+ + 263 phosphate + 14 L-glutamate + 7 L-methionine + 13 L-alanine + 7 L-glutamine + 263 ADP + 16 L-aspartate + 11 L-glycine + 11 L-arginine + 13 L-asparagine + 10 L-serine + 6 L-isoleucine + 12 L-proline + 12 L-threonine + 4 L-tryptophan + 4 L-tyrosine + 22 L-leucine + 27 L-lysine + 2 L-phenylalanine + 13 L-valine  (cytoplasm)

12155. r_YOR310C_subunit_degradation
   664 H2O + 664 ATP + YOR310C_subunit → 664 H+ + 664 phosphate + 52 L-glutamate + 10 L-methionine + 58 L-alanine + 10 L-glutamine + 664 ADP + 37 L-aspartate + 20 L-glycine + 21 L-arginine + 16 L-asparagine + 44 L-serine + L-cysteine + 6 L-histidine + 30 L-isoleucine + 8 L-proline + 22 L-threonine + 2 L-tryptophan + 14 L-tyrosine + 53 L-leucine + 77 L-lysine + 8 L-phenylalanine + 23 L-valine  (cytoplasm)

12156. r_YPL043W_subunit_degradation
   890 H2O + 890 ATP + YPL043W_subunit → 890 H+ + 890 phosphate + 65 L-glutamate + 17 L-methionine + 50 L-alanine + 16 L-glutamine + 890 ADP + 57 L-aspartate + 38 L-glycine + 50 L-arginine + 39 L-asparagine + 38 L-serine + 6 L-cysteine + 9 L-histidine + 28 L-isoleucine + 24 L-proline + 33 L-threonine + 3 L-tryptophan + 12 L-tyrosine + 41 L-leucine + 88 L-lysine + 24 L-phenylalanine + 48 L-valine  (cytoplasm)

12157. r_YPL093W_subunit_degradation
   841 H2O + 841 ATP + YPL093W_subunit → 841 H+ + 841 phosphate + 51 L-glutamate + 20 L-methionine + 44 L-alanine + 25 L-glutamine + 841 ADP + 47 L-aspartate + 30 L-glycine + 50 L-arginine + 34 L-asparagine + 37 L-serine + 7 L-cysteine + 13 L-histidine + 38 L-isoleucine + 24 L-proline + 26 L-threonine + 3 L-tryptophan + 19 L-tyrosine + 57 L-leucine + 58 L-lysine + 25 L-phenylalanine + 40 L-valine  (cytoplasm)

12158. r_YPL126W_subunit_degradation
   1164 H2O + 1164 ATP + YPL126W_subunit → 1164 H+ + 1164 phosphate + 38 L-glutamate + 15 L-methionine + 27 L-alanine + 45 L-glutamine + 1164 ADP + 58 L-aspartate + 43 L-glycine + 21 L-arginine + 85 L-asparagine + 94 L-serine + 6 L-cysteine + 24 L-histidine + 70 L-isoleucine + 23 L-proline + 59 L-threonine + 12 L-tryptophan + 24 L-tyrosine + 95 L-leucine + 60 L-lysine + 45 L-phenylalanine + 53 L-valine  (cytoplasm)

12159. r_YPL146C_subunit_degradation
   591 H2O + 591 ATP + YPL146C_subunit → 591 H+ + 591 phosphate + 58 L-glutamate + 5 L-methionine + 18 L-alanine + 15 L-glutamine + 591 ADP + 24 L-aspartate + 17 L-glycine + 20 L-arginine + 27 L-asparagine + 40 L-serine + L-cysteine + 12 L-histidine + 27 L-isoleucine + 12 L-proline + 22 L-threonine + 5 L-tryptophan + 9 L-tyrosine + 37 L-leucine + 80 L-lysine + 4 L-phenylalanine + 23 L-valine  (cytoplasm)

12160. r_YPR112C_subunit_degradation
   1153 H2O + 1153 ATP + YPR112C_subunit → 1153 H+ + 1153 phosphate + 93 L-glutamate + 18 L-methionine + 61 L-alanine + 37 L-glutamine + 1153 ADP + 64 L-aspartate + 45 L-glycine + 54 L-arginine + 52 L-asparagine + 61 L-serine + L-cysteine + 15 L-histidine + 38 L-isoleucine + 26 L-proline + 41 L-threonine + 3 L-tryptophan + 14 L-tyrosine + 72 L-leucine + 95 L-lysine + 45 L-phenylalanine + 53 L-valine  (cytoplasm)

12161. r_YPR137W_subunit_degradation
   744 H2O + 744 ATP + YPR137W_subunit → 744 H+ + 744 phosphate + 54 L-glutamate + 6 L-methionine + 32 L-alanine + 18 L-glutamine + 744 ADP + 42 L-aspartate + 38 L-glycine + 34 L-arginine + 27 L-asparagine + 47 L-serine + 6 L-cysteine + 8 L-histidine + 35 L-isoleucine + 19 L-proline + 29 L-threonine + 8 L-tryptophan + 18 L-tyrosine + 47 L-leucine + 51 L-lysine + 24 L-phenylalanine + 31 L-valine  (cytoplasm)

12162. r_YPR143W_subunit_degradation
   325 H2O + 325 ATP + YPR143W_subunit → 325 H+ + 325 phosphate + 36 L-glutamate + 4 L-methionine + 21 L-alanine + 6 L-glutamine + 325 ADP + 22 L-aspartate + 10 L-glycine + 12 L-arginine + 14 L-asparagine + 23 L-serine + 3 L-histidine + 13 L-isoleucine + 4 L-proline + 9 L-threonine + 2 L-tyrosine + 17 L-leucine + 41 L-lysine + 5 L-phenylalanine + 9 L-valine  (cytoplasm)

12163. r_YPR144C_subunit_degradation
   717 H2O + 717 ATP + YPR144C_subunit → 717 H+ + 717 phosphate + 39 L-glutamate + 13 L-methionine + 33 L-alanine + 19 L-glutamine + 717 ADP + 29 L-aspartate + 13 L-glycine + 15 L-arginine + 36 L-asparagine + 46 L-serine + 3 L-cysteine + 15 L-histidine + 34 L-isoleucine + 27 L-proline + 24 L-threonine + 7 L-tryptophan + 20 L-tyrosine + 75 L-leucine + 41 L-lysine + 37 L-phenylalanine + 27 L-valine  (cytoplasm)

12164. dummyER_DSB_PDI_BIP_NEFS_complex Formation of folding complex with Kar2ATP and disulfide bond formation (dummyER_DSB_sec_BIP_NEFS_complex)
   dummyER → dummyER_Kar2ATPcplx  (endoplasmic reticulum)

12165. dummyER_DSB_GPI_removal of the unsaturated acyl chain at the sn-2 position of diacylglycerol to form lyso-GPI_Per1p (dummyER_GPIRIII_sec_Per1p_complex)
   0.0197254 H2O + dummyER_DSB_GPI_G2 → 0.0197254 oleate + dummyER_DSB_GPI_G3  (endoplasmic reticulum)

12166. dummyER_DSB_GPI_C26 saturated acyl chain is transferred to the sn-2 position_Gup1p (dummyER_GPIRIV_sec_Gup1p_complex)
   0.0197254 hexacosanoyl-CoA + dummyER_DSB_GPI_G3 → 0.0197254 H+ + 0.0197254 CoA + dummyER_DSB_GPI_G4  (endoplasmic reticulum)

12167. dummyER_degradation_misfolding_c
   dummyER_misfolding → dummyER_subunit  (cytoplasm)

12168. dummyER DSB GPI G6 OG M1 M8 GLNG Golgi N linked glycosylation I sec Och1p complex (dummyER_GLNG_Golgi_N_linked_glycosylation_I_sec_Och1p_complex)
   0.192971 GDP-alpha-D-mannose + dummyER_DSB_GPI_G6_OG_M1_M8 → 0.192971 GDP + dummyER_DSB_GPI_G6_OG_M1_M8_GNG_G1  (Golgi)

12169. dummyER DSB GPI G6 OG M1 M8 GLNG Golgi N linked glycosylation II sec MPOLI complex (dummyER_GLNG_Golgi_N_linked_glycosylation_II_sec_MPOLI_complex)
   1.73674 GDP-alpha-D-mannose + dummyER_DSB_GPI_G6_OG_M1_M8_GNG_G1 → 1.73674 GDP + dummyER_DSB_GPI_G6_OG_M1_M8_GNG_G2  (Golgi)

12170. dummyER DSB GPI G6 OG M1 M8 GLNG Golgi N linked glycosylation III sec MPoLII complex (dummyER_GLNG_Golgi_N_linked_glycosylation_III_sec_MPoLII_complex)
   5.78914 GDP-alpha-D-mannose + dummyER_DSB_GPI_G6_OG_M1_M8_GNG_G2 → 5.78914 GDP + dummyER_DSB_GPI_G6_OG_M1_M8_GNG_G3  (Golgi)

12171. dummyER DSB GPI G6 OG M1 M8 GLNG Golgi N linked glycosylation II sec Mnn1p Mnn2p Mnn5p complex (dummyER_GLNG_Golgi_N_linked_glycosylation_II_sec_Mnn1p_Mnn2p_Mnn5p_complex)
   0.192971 GDP-alpha-D-mannose + dummyER_DSB_GPI_G6_OG_M1_M8_GNG_G3 → 0.192971 GDP + dummyER_DSB_GPI_G6_OG_M1_M8_GNG_G4  (Golgi)

12172. dummyER DSB GPI G6 OG M1 M8 GNG G4 GLOG Golgi O linked manosylation I sec Kre2p ktr1p ktr3p complex (dummyER_GLOG_Golgi_O_linked_manosylation_I_sec_Kre2p_ktr1p_ktr3p_complex)
   0.269879 GDP-alpha-D-mannose + dummyER_DSB_GPI_G6_OG_M1_M8_GNG_G4 → 0.269879 GDP + dummyER_DSB_GPI_G6_OG_M1_M8_GNG_G4_GOG_G1  (Golgi)

12173. dummyER DSB GPI G6 OG M1 M8 GNG G4 GLOG Golgi O linked manosylation II sec Mnn1p complex (dummyER_GLOG_Golgi_O_linked_manosylation_II_sec_Mnn1p_complex)
   0.179919 GDP-alpha-D-mannose + dummyER_DSB_GPI_G6_OG_M1_M8_GNG_G4_GOG_G1 → 0.179919 GDP + dummyER_DSB_GPI_G6_OG_M1_M8_GNG_G4_GOG_G2  (Golgi)

12174. dummyER_DSB_GPI_G6_OG_M1_M8_GNG_G4_GOG_G2 Mature (dummyER_Mature)
   dummyER_DSB_GPI_G6_OG_M1_M8_GNG_G4_GOG_G2 → dummyER_DSB_GPI_G6_OG_M1_M8_GNG_G4_GOG_G2_mature  (Golgi)